Glutamate metabolism in Staphylococcus aureus subsp aureus CM05
Subsystem of AGORA2 Staphylococcus aureus subsp aureus CM05, a genome-scale metabolic model of Staphylococcus aureus subsp aureus CM05, version 2.01. It holds 7 reactions and 8 genes.

1. 1-pyrroline-5-carboxylate dehydrogenase, EC 1.5.1.12
   1-Pyrroline-5-carboxylate + 2 H2O + NAD+ → L-glutamate + H+ + NADH  (cytosol)
   Genes: HMPREF1384_RS15675

2. Glutamine Synthetase, EC 6.3.1.2
   ATP + L-glutamate + Ammonium → ADP + L-glutamine + H+ + phosphate  (cytosol)
   Genes: 1134842.3.446_18.peg

3. L-Glutamate:NADP+ oxidoreductase (transaminating), EC 1.4.1.13
   2 L-glutamate + NADP+ ⇌ 2-Oxoglutarate + L-glutamine + H+ + NADPH  (cytosol)
   Genes: HMPREF1384_RS13650 and HMPREF1384_RS13645

4. D-alanine transaminase, EC 2.6.1.21
   2-Oxoglutarate + D-alanine ⇌ D-Glutamate + Pyruvate  (cytosol)
   Genes: HMPREF1384_RS14920

5. glutamate racemase, EC 5.1.1.3
   D-Glutamate ⇌ L-glutamate  (cytosol)
   Genes: 1134842.3.2502.peg

6. glutamate synthase (NADH2), EC 1.4.1.13
   2-Oxoglutarate + L-glutamine + H+ + NADH → 2 L-glutamate + NAD+  (cytosol)
   Genes: 1134842.3.1883_2.peg or 1134842.3.1884_1.peg

7. 1-pyrroline-5-carboxylate dehydrogenase, EC 1.5.1.12
   L-Glutamate 5-semialdehyde + H2O + NAD+ → L-glutamate + 2 H+ + NADH  (cytosol)
   Genes: HMPREF1384_RS15675